NAD metabolism in Helicobacter pylori GAM231Ai
Subsystem of AGORA2 Helicobacter pylori GAM231Ai, a genome-scale metabolic model of Helicobacter pylori GAM231Ai, version 2.01. It holds 16 reactions and 11 genes.
Reactions are grouped by the subsystem they have in other AGORA2 strains.

1. NAD diphosphatase, EC 3.6.1.22, 3.6.1.9
   Water + Nicotinamide adenine dinucleotide -> AMP + 2 proton + NMN  (cytoplasm)
   Genes: WP_025454126.1

2. nicotinamide-nucleotide adenylyltransferase, EC 2.7.7.1, 2.7.7.18
   ATP + proton + NMN -> Nicotinamide adenine dinucleotide + Diphosphate  (cytoplasm)
   Genes: HMPREF1405_RS08100

3. NMN phosphatase, EC 3.1.3.2
   ADP + proton + NMN -> ATP + N-Ribosylnicotinamide  (cytoplasm)
   Genes: HMPREF1405_RS06455

4. Purine-Nucleoside Phosphorylase, EC 2.4.2.-, 2.4.2.1
   hydrogenphosphate + N-Ribosylnicotinamide <-> proton + Nicotinamide + alpha-D-Ribose 1-phosphate  (cytoplasm)
   Genes: HMPREF1405_RS08640 or WP_001922768.1

5. nicotinamidase, EC 3.5.1.19
   Water + Nicotinamide -> Nicotinate + Ammonium  (cytoplasm)

6. NAPRTase, EC 2.4.2.11
   proton + Nicotinate + 5-Phospho-alpha-D-ribose 1-diphosphate -> Nicotinate D-ribonucleotide + Diphosphate  (cytoplasm)

7. Nicotinate-Nucleotide Adenylyltransferase, EC 2.7.7.1, 2.7.7.18
   ATP + proton + Nicotinate D-ribonucleotide -> Deamino-NAD+ + Diphosphate  (cytoplasm)
   Genes: 1159033.3.296_4.peg

8. NAD synthase (nh3), EC 6.3.1.5, 6.3.5.1
   ATP + Deamino-NAD+ + Ammonium -> AMP + proton + Nicotinamide adenine dinucleotide + Diphosphate  (cytoplasm)
   Genes: 1159033.3.1400.peg

9. Deamino-NAD+ Nucleotidohydrolase, EC 3.6.1.9
   Deamino-NAD+ + Water <-> AMP + 2 proton + Nicotinate D-ribonucleotide  (cytoplasm)
   Genes: WP_025454126.1

10. Nicotinate-nucleotide dimethylbenzimidazole phosphoribosyltransferase, EC 2.4.2.21
   5,6-Dimethylbenzimidazole + Nicotinate D-ribonucleotide -> N1-(5-Phospho-alpha-D-ribosyl)-5,6-dimethylbenzimidazole + proton + Nicotinate  (cytoplasm)

11. nucleotide phosphatase, EC 2.4.2.1
   proton + Nicotinate + alpha-D-Ribose 1-phosphate <-> Nicotinate D-ribonucleoside + hydrogenphosphate  (cytoplasm)
   Genes: HMPREF1405_RS08640 or WP_001922768.1

12. Nicotinate D-Ribonucleotide Phosphohydrolase, EC 3.1.3.-, 3.1.3.5
   Water + Nicotinate D-ribonucleotide -> Nicotinate D-ribonucleoside + hydrogenphosphate  (cytoplasm)
   Genes: WP_001941598.1

13. NAD Kinase, EC 2.7.1.23
   ATP + Nicotinamide adenine dinucleotide -> ADP + proton + Nicotinamide adenine dinucleotide phosphate  (cytoplasm)
   Genes: HMPREF1405_RS02550

14. NAD kinase (dTTP), EC 2.7.1.23
   dTTP + Nicotinamide adenine dinucleotide -> dTDP + proton + Nicotinamide adenine dinucleotide phosphate  (cytoplasm)
   Genes: HMPREF1405_RS02550

15. quinolinate synthase, EC 4.1.99.-
   Dihydroxyacetone phosphate + Iminoaspartate -> 2 Water + hydrogenphosphate + quinolinate(2-)  (cytoplasm)
   Genes: 1159033.3.631.peg

16. Nicotinate-Nucleotide Diphosphorylase (Carboxylating), EC 2.4.2.19
   2 proton + 5-Phospho-alpha-D-ribose 1-diphosphate + quinolinate(2-) -> Carbon dioxide + Nicotinate D-ribonucleotide + Diphosphate  (cytoplasm)
   Genes: 1159033.3.632.peg

Genes: WP_025454126.1, HMPREF1405_RS02550, 1159033.3.1400.peg, HMPREF1405_RS08100, HMPREF1405_RS06455, 1159033.3.296_4.peg, 1159033.3.632.peg, HMPREF1405_RS08640, WP_001922768.1, WP_001941598.1, 1159033.3.631.peg